One subsystem of Cylindrospermopsis_SEED_model (TZhang-ui/cyanobacteria-thermal-boundaries), a genome-scale metabolic model of an organism or community that the file does not name: 17 reactions and 23 genes.
The model file names no subsystems; reactions are grouped by the subsystem or pathway that their identifiers have in BiGG, VMH, KEGG or MetaCyc, so a group may be only a fragment of its pathway.

1. ITP oxaloacetate carboxy lyase adding ITP phosphoenolpyruvate forming, EC 4.1.1.32
   Oxaloacetate + ITP <-> CO2 + Phosphoenolpyruvate + IDP  (cytosol_0)
   Genes: HGD76_12485

2. ATP pyruvate 2 O phosphotransferase, EC 2.7.1.40
   ATP + Pyruvate <-> ADP + Phosphoenolpyruvate + H+  (cytosol_0)
   Genes: HGD76_05265 or HGD76_22725

3. 2 phospho D glycerate hydro lyase phosphoenolpyruvate forming, EC 4.2.1.11
   2-Phospho-D-glycerate <-> H2O + Phosphoenolpyruvate  (cytosol_0)
   Genes: (HGD76_16185 or HGD76_16220) or HGD76_01475

4. D-Glyceraldehyde-3-phosphate:NAD+ oxidoreductase(phosphorylating), EC 1.2.1.12, 1.2.1.59
   NAD + Phosphate + Glyceraldehyde3-phosphate <-> NADH + H+ + 1,3-Bisphospho-D-glycerate  (cytosol_0)
   Genes: HGD76_22720

5. ATP:3-phospho-D-glycerate 1-phosphotransferase, EC 2.7.2.3
   ATP + 3-Phosphoglycerate <-> ADP + 1,3-Bisphospho-D-glycerate  (cytosol_0)
   Genes: HGD76_18460

6. 3 phospho D glycerate 1 2 phosphomutase, EC 5.4.2.1, 5.4.2.4
   H+ + 1,3-Bisphospho-D-glycerate <-> DPG  (cytosol_0)
   Genes: HGD76_13065

7. Acetaldehyde:NAD+ oxidoreductase, EC 1.2.1.3, 1.2.1.5
   H2O + NAD + Acetaldehyde -> NADH + Acetate + 2 H+  (cytosol_0)
   Genes: HGD76_07015 or HGD76_22405

8. GTP oxaloacetate carboxy lyase adding GTPphosphoenolpyruvate forming, EC 4.1.1.32
   Oxaloacetate + GTP -> CO2 + GDP + Phosphoenolpyruvate  (cytosol_0)
   Genes: HGD76_12485

9. D glyceraldehyde 3 phosphate aldose ketose isomerase, EC 5.3.1.1
   Glyceraldehyde3-phosphate <-> Glycerone-phosphate  (cytosol_0)
   Genes: HGD76_20805

10. acetyl-CoA:enzyme N6-(dihydrolipoyl)lysine S-acetyltransferase, EC 2.3.1.12
   Acetyl-CoA + Dihydrolipoamide <-> CoA + S-Acetyldihydrolipoamide  (cytosol_0)
   Genes: HGD76_21620

11. 2-(alpha-Hydroxyethyl)thiamine diphosphate:lipoamide, EC 1.2.4.1
   Lipoamide + 2-Hydroxyethyl-ThPP <-> TPP + S-Acetyldihydrolipoamide  (cytosol_0)
   Genes: HGD76_18795 and HGD76_16795

12. pyruvate thiamin diphosphate acetaldehydetransferase decarboxylating, EC 1.2.4.1, 2.2.1.6, 4.1.1.1
   Pyruvate + TPP + H+ -> CO2 + 2-Hydroxyethyl-ThPP  (cytosol_0)
   Genes: (HGD76_21085 and HGD76_22040) or (HGD76_16795 and HGD76_18795)

13. ATP beta D glucose 6 phosphotransferase, EC 2.7.1.1, 2.7.1.2
   ATP + beta-D-Glucose <-> ADP + H+ + beta-D-Glucose 6-phosphate  (cytosol_0)
   Genes: HGD76_14655

14. beta-D-Glucose 6-phosphate ketol-isomerase, EC 5.3.1.9
   beta-D-Glucose 6-phosphate <-> D-fructose-6-phosphate  (cytosol_0)
   Genes: HGD76_04445 or HGD76_19870

15. alpha-D-Glucose 6-phosphate ketol-isomerase, EC 5.1.3.15, 5.3.1.9
   D-glucose-6-phosphate <-> beta-D-Glucose 6-phosphate  (cytosol_0)
   Genes: HGD76_19870 or HGD76_04445

16. 2-Phospho-D-glycerate 2,3-phosphomutase, EC 5.4.2.1, 5.4.2.11, 5.4.2.12
   2-Phospho-D-glycerate <-> 3-Phosphoglycerate  (cytosol_0)
   Genes: HGD76_22480 or HGD76_06850

17. alpha-D-Glucose 1-phosphate 1,6-phosphomutase, EC 5.4.2.2, 5.4.2.5
   Glucose-1-phosphate <-> D-glucose-6-phosphate  (cytosol_0)
   Genes: HGD76_13075

Genes: HGD76_18795, HGD76_16795, HGD76_12485, HGD76_05265, HGD76_22725, HGD76_22720, HGD76_07015, HGD76_22405, HGD76_04445, HGD76_19870, HGD76_20805, HGD76_21620, HGD76_14655, HGD76_18460, HGD76_22480, HGD76_06850, HGD76_21085, HGD76_22040, HGD76_16185, HGD76_16220, HGD76_01475, HGD76_13065, HGD76_13075

Subsystem: Glycolysis / Gluconeogenesis